Boundary Conditions - Biomarkers in Mus musculus
Subsystem of mitoMAP (inclusive Mouse-GEM GPR patch) (james-os/Metabolic-pipeline), a genome-scale metabolic model of Mus musculus. It holds 17 reactions.

reaction | equation | compartment | EC | gene rule | PMID
FUMt_mitoMap: FUMt mitoMap Fumarate transport | Fumarate [cytosol] => Fumarate [external] | several | - | - | -
SUMt_mitoMap: SUMt mitoMap Succinate transport | Succinate [cytosol] => Succinate [external] | several | - | - | -
r0817: r0817 Citrulline transport | L-Citrulline [cytosol] => L-Citrulline [external] | several | - | - | -
NH4t3r: NH4t3r ammonia transport via proton antiport | H [external] + Ammonia [cytosol] <=> H [cytosol] + Ammonia [external] | several | - | - | -
ACt2r: ACt2r acetate reversible transport via proton symport | Acetate [external] + H [external] <=> Acetate [cytosol] + H [cytosol] | several | - | - | -
PPAt: PPAt Propanoate transport, diffusion | Propanoate [cytosol] => Propanoate [external] | several | - | - | -
2HBt2: 2HBt2 2-hydroxybutyrate cotransport with proton | 2-Hydroxybutanoic acid [cytosol] + H [cytosol] => 2-Hydroxybutanoic acid [external] + H [external] | several | - | - | -
CHOLtu: CHOLtu Choline uniport | Choline [cytosol] => Choline [external] | several | - | - | -
r1088: r1088 Citrate transport | Citrate [cytosol] + H [cytosol] => Citrate [external] + H [external] | several | - | - | -
ICITt_mitoMap: ICITt mitoMap Isocitrate transport | Isocitrate [cytosol] => Isocitrate [external] | several | - | - | -
UREAt: UREAt Urea transport via facilitate diffusion | Urea [cytosol] => Urea [external] | several | - | - | -
r1512: r1512 Bilirubin transport | Bilirubin [cytosol] => Bilirubin [external] | several | - | - | -
ARGSUCt_mitoMap: ARGSUCt mitoMap Argininosuccinate transport | N-(L-Arginino)succinate [cytosol] => N-(L-Arginino)succinate [external] | several | - | - | -
MAL_Lte: MAL Lte Malate transport | (S)-Malate [cytosol] => (S)-Malate [external] | several | - | - | -
OAAt_mitoMap: OAAt mitoMap Oxaloacetate transport | Oxaloacetate [cytosol] => Oxaloacetate [external] | several | - | - | -
AKGt_mitoMap: AKGt mitoMap 2-Oxoglutarate transport | 2-Oxoglutarate [cytosol] => 2-Oxoglutarate [external] | several | - | - | -
MERCPLACt_mitoMap: MERCPLACt mitoMap 3-Mercaptolactate transport | 3-Mercaptolactate [cytosol] => 3-Mercaptolactate [external] | several | - | - | -